AGORA2 Staphylococcus aureus M0934: Galactose metabolism
Organism: Staphylococcus aureus M0934
9 reactions and 6 genes.

1. 6-phospho-beta-galactosidase (6PGALSZ), EC 3.2.1.85
   H2O + Lactose 6-phosphate ⇌ 6-Phospho-D-galactose + D-glucose  (cytosol)

2. 6-phospho-beta-galactosidase (6PGALSZ2i), EC 3.2.1.85
   H2O + Lactose 6-phosphate ⇌ 6-Phospho-D-galactose + beta D-glucose  (cytosol)
   Genes: U3O_RS06845

3. galactose-6-phosphate isomerase (GAL6PI), EC 5.3.1.26
   6-Phospho-D-galactose ⇌ D-Tagatose 6-phosphate  (cytosol)

4. Galactitol-1-phosphate dehydrogenase (GLTPD), EC 1.1.1.251
   Galactitol 1-phosphate + NAD+ ⇌ H+ + NADH + D-Tagatose 6-phosphate  (cytosol)
   Genes: U3O_RS10545

5. Galactokinase (GALK), EC 2.7.1.6
   ATP + D-Galactose → ADP + D-galactopyranose 1-phosphate + H+  (cytosol)

6. UDPglucose-Hexose-1-Phosphate Uridylyltransferase (UGLT), EC 2.7.7.12
   D-galactopyranose 1-phosphate + UDPglucose ⇌ D-Glucose 1-phosphate + UDP-D-galactose(2-)  (cytosol)

7. UTP-Glucose-1-Phosphate Uridylyltransferase (GALU), EC 2.7.7.9
   D-Glucose 1-phosphate + H+ + UTP ⇌ Diphosphate + UDPglucose  (cytosol)
   Genes: U3O_RS08340

8. UDPglucose 4-Epimerase (UDPG4E), EC 5.1.3.2
   UDPglucose ⇌ UDP-D-galactose(2-)  (cytosol)
   Genes: U3O_RS10125 or U3O_RS09950

9. Tagatose-bisphosphate aldolase (TGBPA), EC 4.1.2.40
   D-Tagatose 1,6-biphosphate ⇌ Dihydroxyacetone phosphate + Glyceraldehyde 3-phosphate  (cytosol)
   Genes: U3O_RS06860

Genes: U3O_RS06845, U3O_RS08340, U3O_RS10545, U3O_RS06860, U3O_RS10125, U3O_RS09950